One subsystem of Lactobacillus plantarum strain 1 (Tjmoutinho/Lactobacillus), a genome-scale metabolic model of Lactiplantibacillus plantarum: 4 reactions and 3 genes.
The model file names no subsystems; reactions are grouped by the subsystem or pathway that their identifiers have in BiGG, VMH, KEGG or MetaCyc, so a group may be only a fragment of its pathway.

- D-Mucic acid => H2O + 5-Dehydro-4-deoxy-D-glucarate in the cytosol. galactarate hydro-lyase (5-dehydro-4-deoxy-D-glucarate-forming) (EC 4.2.1.42), encoded by 1590_._240_._peg_._2737.
- D-Glucarate => H2O + 2-Dehydro-3-deoxy-D-glucarate in the cytosol. D-glucarate hydro-lyase (EC 4.2.1.40), encoded by 1590_._240_._peg_._1506.
- D-Glucarate => H2O + 5-Dehydro-4-deoxy-D-glucarate in the cytosol. D-Glucarate hydro-lyase (EC 4.2.1.40), encoded by 1590_._240_._peg_._1506.
- Phosphate + H+ + GDP-L-galactose <=> GDP + L-Galactose 1-phosphate in the cytosol. rxn07493 (EC 2.7.7.-, 2.7.7.69), encoded by 1590_._240_._peg_._2705.

Subsystem: Ascorbate and aldarate metabolism